One subsystem of outputD (diCenzo-GC/Tn-Core), a genome-scale metabolic model of an organism or community that the file does not name: 10 reactions and 12 genes.
The model file names no subsystems; reactions are grouped by the subsystem or pathway that their identifiers have in BiGG, VMH, KEGG or MetaCyc, so a group may be only a fragment of its pathway.

reaction | equation | compartment | EC | gene rule | PMID
L-aspartate oxidase | O2 + L-Aspartate => H+ + H2O2 + Iminoaspartate | cytosol | 1.4.3.16 | smc02599 | -
quinolinate synthase | Glycerone-phosphate + Iminoaspartate => H+ + 2 H2O + Phosphate + Quinolinate | cytosol | 2.5.1.72 | smc02601 | -
Nicotinate-nucleotide:pyrophosphate phosphoribosyltransferase | 2 H+ + Quinolinate + PRPP => CO2 + PPi + Nicotinate ribonucleotide | cytosol | 2.4.2.19 | smc02598 | -
ATP:nicotinamide-nucleotide adenylyltransferase | ATP + Nicotinate ribonucleotide <=> PPi + Deamido-NAD | cytosol | 2.7.7.1, 2.7.7.18 | smc03778 | -
Deamino-NAD+:ammonia ligase (AMP-forming) | ATP + NH3 + Deamido-NAD => NAD + PPi + AMP | cytosol | 6.3.1.5, 6.3.5.1 | smb20649 or smc00161 | -
Deamido-NAD+:L-glutamine amido-ligase (AMP-forming) | ATP + H2O + L-Glutamine + Deamido-NAD => NAD + PPi + L-Glutamate + AMP | cytosol | 6.3.5.1 | smc00161 | -
Nicotinate D-ribonucleotide phosphohydrolase | H2O + Nicotinate ribonucleotide => H+ + Phosphate + Nicotinate D-ribonucleoside | cytosol | 3.1.3.5 | smc04018 | -
Nicotinate D-ribonucleotide:pyrophosphate phosphoribosyltransferase | PPi + Nicotinate ribonucleotide <=> H+ + Niacin + PRPP | cytosol | 2.4.2.11 | smc02276 | -
NADPH:NAD+ oxidoreductase (B-specific) | NAD + NADPH <=> NADH + NADP | cytosol | 1.6.1.1, 1.6.1.2, 1.6.1.3 | (smc03950 or smc03939) or smc03938 | -
ATP:NAD+ 2'-phosphotransferase | ATP + NAD <=> ADP + NADP | cytosol | 2.7.1.23 | smc01331 | -

Subsystem: Nicotinate and nicotinamide metabolism